SRR9275034.asm1 (Gibbons-Lab/2021_microbiome_course_data): Histidine metabolism
Organism: an organism or community that the file does not name
14 reactions and 11 genes.
The model file names no subsystems; reactions are grouped by the subsystem or pathway that their identifiers have in BiGG, VMH, KEGG or MetaCyc, so a group may be only a fragment of its pathway.

1. Allantoate amidinohydrolase  reversible (ALLTAHr), EC 3.5.3.4
   Allantoate + H2O <-> (-)-Ureidoglycolate + Urea  (cytosol)

2. Phosphoribosylpyrophosphate synthetase (PRPPS), EC 2.7.6.1
   ATP + Alpha-D-Ribose 5-phosphate <-> AMP + H+ + 5-Phospho-alpha-D-ribose 1-diphosphate  (cytosol)
   Genes: k141_45_26 or k141_52_86

3. ATP phosphoribosyltransferase (ATPPRT), EC 2.4.2.17
   ATP + 5-Phospho-alpha-D-ribose 1-diphosphate -> Diphosphate + 1-(5-Phosphoribosyl)-ATP  (cytosol)
   Genes: k141_43_145

4. Phosphoribosyl-ATP pyrophosphatase (PRATPP), EC 3.6.1.31
   H2O + 1-(5-Phosphoribosyl)-ATP -> H+ + Diphosphate + 1-(5-Phosphoribosyl)-AMP  (cytosol)
   Genes: k141_40_71 or k141_43_138 or k141_43_144

5. Phosphoribosyl-AMP cyclohydrolase (PRAMPC), EC 3.5.4.19
   H2O + 1-(5-Phosphoribosyl)-AMP -> 1-(5-Phosphoribosyl)-5-[(5-phosphoribosylamino)methylideneamino]imidazole-4-carboxamide  (cytosol)
   Genes: k141_40_71 or k141_43_138

6. 1-(5-phosphoribosyl)-5-[(5-phosphoribosylamino)methylideneamino)imidazole-4-carboxamide isomerase (PRMICI), EC 5.3.1.16
   1-(5-Phosphoribosyl)-5-[(5-phosphoribosylamino)methylideneamino]imidazole-4-carboxamide <-> 5-[(5-phospho-1-deoxyribulos-1-ylamino)methylideneamino]-1-(5-phosphoribosyl)imidazole-4-carboxamide  (cytosol)
   Genes: k141_40_76 or k141_43_137

7. Imidazole-glycerol-3-phosphate synthase (IG3PS), EC 2.4.2.-, 4.1.3.-
   L-Glutamine + 5-[(5-phospho-1-deoxyribulos-1-ylamino)methylideneamino]-1-(5-phosphoribosyl)imidazole-4-carboxamide -> 5-Amino-1-(5-Phospho-D-ribosyl)imidazole-4-carboxamide + D-erythro-1-(Imidazol-4-yl)glycerol 3-phosphate + L-Glutamate + H+  (cytosol)
   Genes: k141_43_137 or (k141_40_75 and k141_43_137)

8. Imidazoleglycerol-phosphate dehydratase (IGPDH), EC 4.2.1.19
   D-erythro-1-(Imidazol-4-yl)glycerol 3-phosphate -> H2O + 3-(Imidazol-4-yl)-2-oxopropyl phosphate  (cytosol)
   Genes: k141_40_73

9. Histidinol-phosphate transaminase (HSTPT), EC 2.6.1.9
   L-Glutamate + 3-(Imidazol-4-yl)-2-oxopropyl phosphate -> 2-Oxoglutarate + L-Histidinol phosphate  (cytosol)
   Genes: k141_40_72

10. Histidinol-phosphatase (HISTP), EC 3.1.3.15
   H2O + L-Histidinol phosphate -> L-Histidinol + Phosphate  (cytosol)
   Genes: k141_40_73

11. Histidinol dehydrogenase, cytosol (HDH), EC 1.1.1.23
   H2O + L-Histidinol + 2 NAD+ -> 3 H+ + L-Histidine + 2 NADH  (cytosol)
   Genes: k141_40_71

12. Histidinol dehydrogenase (HISTD), EC 1.1.1.23
   H2O + L-Histidinol + 2 NAD+ -> 3 H+ + L-Histidine + 2 NADH  (cytosol)
   Genes: k141_40_71

13. Histidinol dehydrogenase step (Histidinal forming) (HISTDa)
   L-Histidinol + NAD+ <-> H+ + L-histidinal + NADH  (cytosol)
   Genes: k141_40_71

14. Histidinol dehydrogenase (histidine forming) (HISTDb)
   H2O + L-histidinal + NAD+ -> 2 H+ + L-Histidine + NADH  (cytosol)
   Genes: k141_40_71